Xfm1158 (MetExplore/met4j): Histidine Metabolism
Organism: an organism or community that the file does not name
14 reactions and 10 genes.

reaction | equation | compartment | EC | gene rule | PMID
PRPPS: phosphoribosylpyrophosphate_synthetase | ATP + alpha D Ribose 5 phosphate -> AMP + H+ + 5 Phospho alpha D ribose 1 diphosphate | cytosol | 2.7.6.1 | XFCFBP8418_012870 | -
ATPPRTr: ATP_phosphoribosyltransferase | 5 Phospho alpha D ribose 1 diphosphate + ATP <-> Diphosphate + 1 5 Phosphoribosyl ATP | cytosol | 2.4.2.17 | XFCFBP8418_020330 | -
PRATPP: phosphoribosyl ATP pyrophosphatase | H2O + 1 5 Phosphoribosyl ATP -> Diphosphate + 1 5 Phosphoribosyl AMP + H+ | cytosol | 3.6.1.31 | XFCFBP8418_020260 | -
PRAMPC: phosphoribosyl AMP cyclohydrolase | 1 5 Phosphoribosyl AMP + H2O -> 1 5 Phosphoribosyl 5 5 phosphoribosylamino methylideneamino imidazole 4 carboxamide | cytosol | 3.5.4.19 | XFCFBP8418_020260 | -
PRMICI: 1 5 phosphoribosyl 5 5 phosphoribosylamino methylideneamino imidazole 4 carboxamide isomerase | 1 5 Phosphoribosyl 5 5 phosphoribosylamino methylideneamino imidazole 4 carboxamide -> 5 5 phospho 1 deoxyribulos 1 ylamino methylideneamino 1 5 phosphoribosyl imidazole 4 carboxamide | cytosol | 5.3.1.16 | XFCFBP8418_020280 | -
IG3PS: Imidazole glycerol 3 phosphate synthase | L_Glutamine + 5 5 phospho 1 deoxyribulos 1 ylamino methylideneamino 1 5 phosphoribosyl imidazole 4 carboxamide -> L_Glutamate + 5 Amino 1 5 Phospho D ribosyl imidazole 4 carboxamide + D erythro 1 Imidazol 4 yl glycerol 3 phosphate + H+ | cytosol | 2.4.2.-, 4.1.3.-, 4.3.2. | XFCFBP8418_020290 and XFCFBP8418_020270 | -
IGPDH: imidazoleglycerol phosphate dehydratase | D erythro 1 Imidazol 4 yl glycerol 3 phosphate -> 3 Imidazol 4 yl 2 oxopropyl phosphate + H2O | cytosol | 4.2.1.19 | XFCFBP8418_020300 | -
HSTPTr: histidinol phosphate transaminase | L_Glutamate + 3 Imidazol 4 yl 2 oxopropyl phosphate <-> L Histidinol phosphate + 2_Oxoglutarate | cytosol | 2.6.1.9 | XFCFBP8418_020310 | -
HISTP: histidinol_phosphatase | L Histidinol phosphate + H2O -> L_Histidinol + Phosphate | cytosol | 3.1.3.15 | XFCFBP8418_020300 | -
HISTD: histidinol_dehydrogenase | L_Histidinol + H2O + 2 NAD+ -> 2 Nicotinamide adenine dinucleotide reduced + 3 H+ + L_Histidine | cytosol | 1.1.1.23 | XFCFBP8418_020320 | -
HISDr: histidase_r | L_Histidine -> Urocanate + Ammonium | cytosol | 4.3.1.3 | No_Assignment | -
URCN: urocanase | H2O + Urocanate -> 4 Imidazolone 5 propanoate | cytosol | 4.2.1.49 | No_Assignment | -
IZPN: imidazolonepropionase | H2O + 4 Imidazolone 5 propanoate -> N Formimidoyl L glutamate + H+ | cytosol | 3.5.2.7 | No_Assignment | -
FGLU: formimidoylglutamase | H2O + N Formimidoyl L glutamate + H+ -> L_Glutamate + Formamide | cytosol | 3.5.3.8 | No_Assignment | -